One subsystem of bin52.mdl (vicru93/Community-scale-metabolic-modelling-in-AD), a genome-scale metabolic model of an organism or community that the file does not name: 5 reactions and 8 genes.
The model file names no subsystems; reactions are grouped by the subsystem or pathway that their identifiers have in BiGG, VMH, KEGG or MetaCyc, so a group may be only a fragment of its pathway.

1. ATP:alpha-D-glucose-1-phosphate adenylyltransferase, EC 2.7.7.27
   ATP + Glucose-1-phosphate => PPi + ADPglucose  (cytosol)
   Genes: bin52_SPAdes_re-assembly_contigs.fa_assembly.RAST.CDS.633_mRNA and bin52_SPAdes_re-assembly_contigs.fa_assembly.RAST.CDS.633 and bin52_SPAdes_re-assembly_contigs.fa_assembly.RAST.CDS.632_mRNA and bin52_SPAdes_re-assembly_contigs.fa_assembly.RAST.CDS.632
   Rhea 12121, 12123; KEGG R00948; MetaNetX MNXR140067, MNXR100243

2. Amylomaltase (maltotriose), EC 4.2.1.131, 3.2.1.20, 2.4.1.8, 2.4.1.25
   Maltose + Amylotriose <=> D-Glucose + Maltotetraose  (cytosol)
   Genes: bin52_SPAdes_re-assembly_contigs.fa_assembly.RAST.CDS.1604 and bin52_SPAdes_re-assembly_contigs.fa_assembly.RAST.CDS.1604_mRNA
   Rhea 21119, 27971; KEGG R07516, R01555; MetaNetX MNXR140010, MNXR140933

3. Amylomaltase (maltotetraose), EC 4.2.1.131, 3.2.1.20, 2.4.1.8, 2.4.1.25
   Maltose + Maltotetraose <=> D-Glucose + Maltopentaose  (cytosol)
   Genes: bin52_SPAdes_re-assembly_contigs.fa_assembly.RAST.CDS.1604 and bin52_SPAdes_re-assembly_contigs.fa_assembly.RAST.CDS.1604_mRNA
   Rhea 21119, 27971; KEGG R07516, R01555; MetaNetX MNXR142292, MNXR140010

4. Amylomaltase (maltopentaose), EC 4.2.1.131, 3.2.1.20, 2.4.1.8, 2.4.1.25
   Maltose + Maltopentaose <=> D-Glucose + Maltohexaose  (cytosol)
   Genes: bin52_SPAdes_re-assembly_contigs.fa_assembly.RAST.CDS.1604 and bin52_SPAdes_re-assembly_contigs.fa_assembly.RAST.CDS.1604_mRNA
   Rhea 21119, 27971; KEGG R07516, R01555; MetaNetX MNXR138049, MNXR140392

5. CTP:alpha-D-glucose-1-phosphate cytidylyltransferase, EC 2.7.7.33
   CTP + Glucose-1-phosphate => PPi + CDP-glucose  (cytosol)
   Genes: bin52_SPAdes_re-assembly_contigs.fa_assembly.RAST.CDS.1380_mRNA and bin52_SPAdes_re-assembly_contigs.fa_assembly.RAST.CDS.1380
   Rhea 18216; KEGG R00956; MetaNetX MNXR99842, MNXR139954

Genes: bin52_SPAdes_re-assembly_contigs.fa_assembly.RAST.CDS.1604, bin52_SPAdes_re-assembly_contigs.fa_assembly.RAST.CDS.1604_mRNA, bin52_SPAdes_re-assembly_contigs.fa_assembly.RAST.CDS.633_mRNA, bin52_SPAdes_re-assembly_contigs.fa_assembly.RAST.CDS.633, bin52_SPAdes_re-assembly_contigs.fa_assembly.RAST.CDS.632_mRNA, bin52_SPAdes_re-assembly_contigs.fa_assembly.RAST.CDS.632, bin52_SPAdes_re-assembly_contigs.fa_assembly.RAST.CDS.1380_mRNA, bin52_SPAdes_re-assembly_contigs.fa_assembly.RAST.CDS.1380

Subsystem: Starch and sucrose metabolism